Oxidative phosphorylation - Rhodococcus sp. B7740
KEGG pathway rhb00190
Organism: Rhodococcus sp. B7740 (Prokaryotes > Bacteria > Actinomycetota > Rhodococcus)
Derived from the reference map by orthology, which does not show that the pathway is active here.
Class: Metabolism > Energy metabolism

Reactions
- Succinate + Quinone => Fumarate + Hydroquinone. Quinone + Succinate <=> Hydroquinone + Fumarate (R02164, EC 1.3.5.1). Catalysed by succinate dehydrogenase flavoprotein subunit: NY08_1775; succinate dehydrogenase iron-sulfur subunit: NY08_1776; succinate dehydrogenase cytochrome b subunit: NY08_1773; succinate dehydrogenase membrane anchor subunit: NY08_1774.
- Ubiquinone + NADH + H+ => Ubiquinol + NAD+. Ubiquinone + NADH + H+ + 4 H+ <=> Ubiquinol + NAD+ + 4 H+ (R11945, EC 7.1.1.2). Catalysed by NADH-quinone oxidoreductase subunit A: NY08_1350; NADH-quinone oxidoreductase subunit B: NY08_1349; NADH-quinone oxidoreductase subunit C: NY08_1348; NADH-quinone oxidoreductase subunit D: NY08_1347; NADH-quinone oxidoreductase subunit E: NY08_1346; NADH-quinone oxidoreductase subunit F: NY08_1345; NADH-quinone oxidoreductase subunit G: NY08_1344; NADH-quinone oxidoreductase subunit H: NY08_1343; NADH-quinone oxidoreductase subunit I: NY08_1342; NADH-quinone oxidoreductase subunit J: NY08_1341; NADH-quinone oxidoreductase subunit K: NY08_1340; NADH-quinone oxidoreductase subunit L: NY08_1339; NADH-quinone oxidoreductase subunit M: NY08_1338; NADH-quinone oxidoreductase subunit N: NY08_1337.

Other genes on the map
- NY08_4880: NADH dehydrogenase [K03885; EC 1.6.5.9]
- NY08_4359: NADH dehydrogenase [K03885; EC 1.6.5.9]
- NY08_951: NADH dehydrogenase [K03885; EC 1.6.5.9]
- NY08_2924: NADH dehydrogenase [K03885; EC 1.6.5.9]
- NY08_654: Ubiquinol-cytochrome C reductase iron-sulfur subunit [K03890; EC 7.1.1.8]
- NY08_653: Ubiquinol-cytochrome c reductase, cytochrome B subunit [K03891; EC 7.1.1.8]
- NY08_655: ubiquinol cytochrome C oxidoreductase, cytochrome C1 subunit [K03889; EC 7.1.1.8]
- NY08_1094: Heme O synthase, protoheme IX farnesyltransferase COX10-CtaB [K02257; EC 2.5.1.141]
- NY08_651: cytochrome c oxidase polypeptide 4 [K27109; EC 7.1.1.9]
- NY08_656: Cytochrome c oxidase polypeptide III [K02276; EC 7.1.1.9]
- NY08_1549: Cytochrome c oxidase polypeptide I [K02274; EC 7.1.1.9]
- NY08_650: Cytochrome c oxidase polypeptide II [K02275; EC 7.1.1.9]
- NY08_1091: Cytochrome oxidase assembly protein [K02259; EC 1.17.99.9]
- NY08_2622: Cytochrome d ubiquinol oxidase subunit I [K00425; EC 7.1.1.7]
- NY08_2621: Cytochrome d ubiquinol oxidase subunit II [K00426; EC 7.1.1.7]
- NY08_260: ATP synthase alpha chain [K02111; EC 7.1.2.2, 7.2.2.1]
- NY08_262: ATP synthase beta chain [K02112; EC 7.1.2.2, 7.2.2.1]
- NY08_261: ATP synthase gamma chain [K02115]
- NY08_259: ATP synthase delta chain [K02113]
- NY08_263: ATP synthase epsilon chain [K02114]
- NY08_256: ATP synthase F0 sector subunit a [K02108]
- NY08_258: ATP synthase F0 sector subunit b [K02109]
- NY08_257: ATP synthase F0 sector subunit c [K02110]
- NY08_4396: Inorganic pyrophosphatase [K01507; EC 3.6.1.1]
- NY08_1487: Polyphosphate kinase [K00937; EC 2.7.4.1]
- NY08_4625: Polyphosphate kinase 2 [K22468; EC 2.7.4.34]

Modules complete in this genome
- NADH:quinone oxidoreductase, prokaryotes (M00144)
- Succinate dehydrogenase, prokaryotes (M00149)
- Cytochrome bc1 complex respiratory unit (M00151)
- Cytochrome c oxidase, prokaryotes (M00155)
- F-type ATPase, prokaryotes and chloroplasts (M00157)
